1563.0 (lanl/friendlyNets): Pantothenate and CoA biosynthesis
Organism: Desulfosporosinus orientis
12 reactions and 14 genes.
The model file names no subsystems; reactions are grouped by the subsystem or pathway that their identifiers have in BiGG, VMH, KEGG or MetaCyc, so a group may be only a fragment of its pathway.

reaction | equation | compartment | EC | gene rule | PMID
rxn00898_c0: 2,3-Dihydroxy-3-methylbutanoate hydro-lyase | 2,3-Dihydroxy-isovalerate => 3-Methyl-2-oxobutanoate + H2O | cytosol | 4.2.1.9 | AET69043.1 or AET68548.1 or AET68547.1 | -
rxn00912_c0: 5,10-Methylenetetrahydrofolate:3-methyl-2-oxobutanoate hydroxymethyltransferase | H2O + 3-Methyl-2-oxobutanoate + 5-10-Methylenetetrahydrofolate <=> Tetrahydrofolate + 2-Dehydropantoate | cytosol | 2.1.2.11 | AET68849.1 or AET69146.1 or AET69708.1 or AET67409.1 | -
rxn01790_c0: (R)-Pantoate:NADP+ 2-oxidoreductase | Pantoate + NADP <=> 2-Dehydropantoate + NADPH + H+ | cytosol | 1.1.1.169 | AET67004.1 or AET69486.1 | -
rxn06023_c0: CoA:apo-[acyl-carrier-protein] pantetheinephosphotransferase | apo-ACP + CoA <=> Adenosine 3-5-bisphosphate + ACP | cytosol | 2.7.8.-, 2.7.8.7 | AET66221.1 | -
rxn12510_c0: ATP:pantothenate 4'-phosphotransferase | PAN + ATP => ADP + H+ + 4-phosphopantothenate | cytosol | 2.7.1.33 | AET65850.1 | -
rxn09177_c0: (R)-4'-Phosphopantothenate:L-cysteine ligase | CTP + L-Cysteine + 4-phosphopantothenate => (R)-4'-Phosphopantothenoyl-L-cysteine + PPi + CMP + 2 H+ | cytosol | 6.3.2.5 | AET70150.1 | -
rxn02341_c0: N-[(R)-4'-Phosphopantothenoyl]-L-cysteine carboxy-lyase | H+ + (R)-4'-Phosphopantothenoyl-L-cysteine => CO2 + Phosphopantetheine | cytosol | 4.1.1.36 | AET70150.1 | -
rxn02175_c0: ATP:pantetheine-4'-phosphate adenylyltransferase | Phosphopantetheine + ATP => PPi + Dephospho-CoA | cytosol | 2.7.7.3 | AET69102.1 | -
rxn00100_c0: ATP:dephospho-CoA 3'-phosphotransferase | Dephospho-CoA + ATP => ADP + CoA + H+ | cytosol | 2.7.1.24 | AET69068.1 | -
rxn12512_c0: (R)-4'-Phosphopantothenate:L-cysteine ligase | ATP + L-Cysteine + 4-phosphopantothenate => PPi + AMP + 2 H+ + (R)-4'-Phosphopantothenoyl-L-cysteine | cytosol | 6.3.2.5, 6.3.2.51 | AET70150.1 | -
rxn03047_c0: ATP:pantothenate 4'-phosphotransferase | N-Pantothenoylcysteine + ATP => ADP + H+ + (R)-4'-Phosphopantothenoyl-L-cysteine | cytosol | 2.7.1.33 | AET65850.1 | -
rxn02128_c0: ATP:pantothenate 4'-phosphotransferase | Pantetheine + ATP => ADP + H+ + Phosphopantetheine | cytosol | 2.7.1.33, 2.7.1.34 | AET65850.1 | -

Genes: AET70150.1, AET69043.1, AET68548.1, AET68547.1, AET69068.1, AET69102.1, AET66221.1, AET65850.1, AET67004.1, AET69486.1, AET68849.1, AET69146.1, AET69708.1, AET67409.1